169435.0 (lanl/friendlyNets): Lysine biosynthesis
Organism: Anaerotruncus colihominis
13 reactions and 11 genes.
The model file names no subsystems; reactions are grouped by the subsystem or pathway that their identifiers have in BiGG, VMH, KEGG or MetaCyc, so a group may be only a fragment of its pathway.

reaction | equation | compartment | EC | gene rule | PMID
rxn40037_c0: L-aspartate-4-semialdehyde hydro-lyase [adding pyruvate and cyclizing; (2S,4S)-4-hydroxy-2,3,4,5-tetrahydrodipicolinate-forming] | Pyruvate + L-Aspartate4-semialdehyde <=> (2S,4S)-4-Hydroxy-2,3,4,5-tetrahydrodipicolinate + H2O + H+ | cytosol | 4.3.3.7 | dapA or dapA or NQ528_RS03225 or NQ528_RS09705 or NQ528_RS07580 | -
rxn39452_c0: 2,3,4,5-tetrahydrodipicolinate:NADP+ 4-oxidoreductase | H2O + NADP + tetrahydrodipicolinate <=> NADPH + H+ + (2S,4S)-4-Hydroxy-2,3,4,5-tetrahydrodipicolinate | cytosol | - | dapB | -
rxn39451_c0: 2,3,4,5-tetrahydrodipicolinate:NAD+ 4-oxidoreductase | H2O + NAD + tetrahydrodipicolinate <=> NADH + H+ + (2S,4S)-4-Hydroxy-2,3,4,5-tetrahydrodipicolinate | cytosol | 1.17.1.8 | dapB | -
rxn03012_c0: rxn03012 | L-2-Amino-6-oxopimelate => H2O + H+ + tetrahydrodipicolinate | cytosol | 3.5.99.- | - | -
rxn02929_c0: 2,3,4,5-Tetrahydrodipicolinate:NADP+ oxidoreductase | NADP + tetrahydrodipicolinate <=> NADPH + H+ + Dihydrodipicolinate | cytosol | 1.3.1.26 | dapB | -
rxn03031_c0: Succinyl-CoA:2,3,4,5-tetrahydropyridine-2,6-dicarboxylate N-succinyltransferase | H2O + Succinyl-CoA + tetrahydrodipicolinate => CoA + N-Succinyl-L-2-amino-6-oxopimelate | cytosol | 2.3.1.117 | - | -
rxn03087_c0: N-Succinyl-L-2,6-diaminoheptanedioate:2-oxoglutarate amino-transferase | N-Succinyl-L-2-amino-6-oxopimelate + L-Glutamate => 2-Oxoglutarate + N-Succinyl-L-2,6-diaminopimelate | cytosol | 2.6.1.17 | - | -
rxn07441_c0: LL-2,6-diaminoheptanedioate:2-oxoglutarate aminotransferase | 2-Oxoglutarate + LL-2,6-Diaminopimelate => tetrahydrodipicolinate + H2O + L-Glutamate + H+ | cytosol | 2.6.1.83 | NQ528_RS09545 | -
rxn01973_c0: N-Succinyl-LL-2,6-diaminoheptanedioate amidohydrolase | N-Succinyl-L-2,6-diaminopimelate + H2O <=> Succinate + LL-2,6-Diaminopimelate | cytosol | 3.5.1.18 | NQ528_RS16415 | -
rxn01974_c0: LL-2,6-Diaminoheptanedioate 2-epimerase | LL-2,6-Diaminopimelate <=> meso-2,6-Diaminopimelate | cytosol | 5.1.1.7 | WP_040342739.1 | -
rxn02011_c0: UDP-N-acetylmuramoyl-L-alanyl-D-glutamate:(L)-meso-2,6-diaminoheptanedioate gamma-ligase (ADP-forming) | UDP-N-acetylmuramoyl-L-alanyl-D-glutamate + ATP + meso-2,6-Diaminopimelate => UDP-N-acetylmuramoyl-L-alanyl-D-gamma-glutamyl-meso-2-6-diaminopimelate + ADP + Phosphate + H+ | cytosol | 6.3.2.13 | NQ528_RS12975 | -
rxn03164_c0: UDP-N-acetylmuramoyl-L-alanyl-D-glutamyl-meso-2,6-diaminoheptanedioate:D-alanyl-D-alanine ligase(ADP-forming) | ATP + Ala-Ala + UDP-N-acetylmuramoyl-L-alanyl-D-gamma-glutamyl-meso-2-6-diaminopimelate => ADP + Phosphate + H+ + UDP-N-acetylmuramoyl-L-alanyl-D-glutamyl-6-carboxy-L-lysyl-D-alanyl- D-alanine | cytosol | 6.3.2.10, 6.3.2.15 | NQ528_RS12970 | -
rxn00313_c0: meso-2,6-diaminoheptanedioate carboxy-lyase (L-lysine-forming) | H+ + meso-2,6-Diaminopimelate => CO2 + L-Lysine | cytosol | 4.1.1.20 | lysA | -